Carbohydrate Metabolism in an organism or community that the file does not name
Subsystem of carveme_model (zimmmermann-kogadeeva-group/GEMsembler), a genome-scale metabolic model of an organism or community that the file does not name. It holds 11 reactions and 11 genes.
The model file names no subsystems; reactions are grouped by the subsystem or pathway that their identifiers have in BiGG, VMH, KEGG or MetaCyc, so a group may be only a fragment of its pathway.

1. 6-phospho-beta-galactosidase (6PGALSZ_1)
   H2O + Lactose-6-phosphate ⇌ D-Galactose 6-phosphate + Beta-D-Glucose  (cytosol)
   Genes: WP_011102266.1

2. Alpha-D-Glucose 1-epimerase (GLCE)
   D-Glucose ⇌ Beta-D-Glucose  (cytosol)
   Genes: WP_011101525.1

3. Arbutin 6-phosphate glucohydrolase (AB6PGH_1)
   Arbutin 6-phosphate + H2O → Beta D glucose 6 phosphate + Hydroquinone  (cytosol)
   Genes: WP_011101391.1

4. Acetolactate decarboxylase (ACLDC), EC 4.1.1.5
   (S)-2-Acetolactate + H+ → R Acetoin + CO2  (cytosol)
   Genes: WP_011101638.1

5. N-acetyl-D-mannosamine kinase (AMANK_1)
   N-Acetyl-D-mannosamine + ATP → N-Acetyl-D-mannosamine 6-phosphate + ADP + H+  (cytosol)
   Genes: WP_003643956.1

6. Gluconokinase (GNK_1)
   ATP + D-Gluconate → 6-Phospho-D-gluconate + ADP + H+  (cytosol)
   Genes: WP_011101332.1

7. Aldose 1-epimerase (GalMr), EC 5.1.3.3
   Alpha D-glucose ⇌ D-Glucose  (cytosol)
   Genes: WP_003643991.1

8. Phosphoglycolate phosphatase (PGLYCP_1)
   2-Phosphoglycolate + H2O → Glycolate + Phosphate  (cytosol)
   Genes: WP_003641561.1 or WP_003642906.1

9. Ribokinase reversible (RBK2)
   ATP + D-Ribose → ADP + Alpha-D-Ribose 5-phosphate + H+  (cytosol)
   Genes: WP_003641604.1

10. D-Ribitol-5-phosphate NAD 2-oxidoreductase (DR1ORx)
   D-ribitol 5-phosphate + NAD+ ⇌ H+ + NADH + D-Ribulose 5-phosphate  (cytosol)
   Genes: WP_003645041.1

11. D-Ribitol-5-phosphate NADP 2-oxidoreductase (DR1ORy)
   H+ + NADPH + D-Ribulose 5-phosphate → D-ribitol 5-phosphate + NADP+  (cytosol)
   Genes: WP_003645041.1

Genes: WP_011102266.1, WP_011101391.1, WP_011101638.1, WP_003643956.1, WP_003645041.1, WP_011101525.1, WP_011101332.1, WP_003643991.1, WP_003641561.1, WP_003642906.1, WP_003641604.1